Lactobacillus brevis strain BM-LB13908 (Tjmoutinho/Lactobacillus): Reactions with no subsystem (part 1 of 2)
Organism: Levilactobacillus brevis
285 reactions and 210 genes.

reaction | equation | compartment | EC | gene rule | PMID
rxn00390_c: N-Acyl-L-aspartate amidohydrolase | H2O + N-Acyl-L-aspartate <-> L-Aspartate + Carboxylic acid | cytosol | 3.5.1.15 | 1580__SBML_DOTASBML_DOT__peg_._1616 | -
rxn12637_c: aminopeptidase | H2O + gly-asp-L <-> Glycine + L-Aspartate | cytosol | 3.4.13.18 | 1580__SBML_DOTASBML_DOT__peg_._1057 or 1580__SBML_DOTASBML_DOT__peg_._433 | -
rxn12846_c: Gly-Phe aminopeptidase | H2O + Gly-Phe <-> Glycine + L-Phenylalanine | cytosol | 3.4.11.2 | 1580__SBML_DOTASBML_DOT__peg_._1057 or 1580__SBML_DOTASBML_DOT__peg_._433 | -
rxn12641_c: aminopeptidase | H2O + L-alanylglycine <-> Glycine + L-Alanine | cytosol | 3.4.13.18 | 1580__SBML_DOTASBML_DOT__peg_._1057 or 1580__SBML_DOTASBML_DOT__peg_._433 | -
rxn12847_c: Gly-Try aminopeptidase | H2O + Gly-Tyr <-> Glycine + L-Tyrosine | cytosol | 3.4.11.2 | 1580__SBML_DOTASBML_DOT__peg_._1057 or 1580__SBML_DOTASBML_DOT__peg_._433 | -
rxn12646_c: aminopeptidase | H2O + Gly-Gln <-> Glycine + L-Glutamine | cytosol | 3.4.13.18 | 1580__SBML_DOTASBML_DOT__peg_._1057 or 1580__SBML_DOTASBML_DOT__peg_._433 | -
rxn12844_c: Gly-Cys aminopeptidase | H2O + Gly-Cys <-> Glycine + L-Cysteine | cytosol | 3.4.11.2 | 1580__SBML_DOTASBML_DOT__peg_._1057 or 1580__SBML_DOTASBML_DOT__peg_._433 | -
rxn12634_c: methionyl aminopeptidase | H2O + gly-glu-L <-> L-Glutamate + Glycine | cytosol | - | 1580__SBML_DOTASBML_DOT__peg_._1057 or 1580__SBML_DOTASBML_DOT__peg_._433 | -
rxn01210_c: 10-Formyltetrahydrofolate:L-glutamate ligase (ADP-forming) | ATP + L-Glutamate + 10-Formyltetrahydrofolate -> ADP + Phosphate + H+ + 10-Formyl-THF-L-glutamate | cytosol | 6.3.2.12, 6.3.2.17 | 1580__SBML_DOTASBML_DOT__peg_._2631 and 1580__SBML_DOTASBML_DOT__peg_._2631 | -
rxn12640_c: methionyl aminopeptidase | H2O + ala-L-glu-L <-> L-Glutamate + L-Alanine | cytosol | - | 1580__SBML_DOTASBML_DOT__peg_._1057 or 1580__SBML_DOTASBML_DOT__peg_._433 | -
rxn02339_c: 4-Hydroxy-L-glutamate:2-oxoglutarate aminotransferase | 2-Oxoglutarate + 4-Hydroxy-L-glutamate <-> L-Glutamate + 4-Hydroxy-2-oxoglutarate | cytosol | 2.6.1.23 | 1580__SBML_DOTASBML_DOT__peg_._2620 or 1580__SBML_DOTASBML_DOT__peg_._749 | -
rxn00181_c: ATP:L-glutamate 1-phosphotransferase | ATP + L-Glutamate + H+ <-> ADP + L-Glutamyl 1-phosphate | cytosol | 2.7.2.13 | 1580__SBML_DOTASBML_DOT__peg_._884 | -
bio1: GramPositiveBiomass auto biomass | 41.2914 ATP + 0.00793966 NAD + 0.00793966 NADP + 0.00793966 CoA + 0.00793966 FAD + 0.00793966 Pyridoxal phosphate + 0.00793966 S-Adenosyl-L-methionine + 0.261005 L-Glutamate + 0.00793966 Heme + 0.00793966 Mn2+ + 0.409331 Glycine + 0.00793966 Zn2+ + 0.267561 L-Alanine + 0.0424026 GTP + 0.323695 L-Lysine + 0.148326 L-Aspartate + 0.00793966 GSH + 0.00793966 Sulfate + 0.193398 L-Arginine + 0.0261242 CTP + 0.261005 L-Glutamine + 0.216753 L-Serine + 0.00793966 TPP + 0.00793966 Cu2+ + 0.113498 L-Methionine + 0.0282247 UTP + 0.00793966 Ca2+ + 0.0544956 L-Tryptophan + 0.176189 L-Phenylalanine + 41.257 H+ + 0.11104 L-Tyrosine + 0.056954 L-Cysteine + 0.00793966 Tetrahydrofolate + 0.00793966 Cl- + 0.34746 L-Leucine + 0.0125279 dATP + 0.00793966 Putrescine + 0.0819482 L-Histidine + 0.161028 L-Proline + 0.148326 L-Asparagine + 0.00793966 Co2+ + 0.307716 L-Valine + 0.186842 L-Threonine + 0.00793966 Calomide + 0.00793966 10-Formyltetrahydrofolate + 0.00793966 K+ + 0.00793966 Riboflavin + 0.0143445 dGTP + 0.00793966 Mg + 0.00793966 Spermidine + 0.270429 L-Isoleucine + 0.00793966 5-Methyltetrahydrofolate + 0.0143445 dCTP + 0.0125279 TTP + 0.00793966 Siroheme + 0.00180606 Bactoprenyl diphosphate + 0.00793966 Fe2+ + 0.00793966 fe3 + 0.00180606 tcam + 0.00793966 ACP + 0.00793966 2-Demethylmenaquinone 8 + 0.00793966 Menaquinone 8 + 0.00858713 phosphatidylethanolamine dioctadecanoyl + 0.00858713 Phosphatidylglycerol dioctadecanoyl + 0.00793966 Ubiquinone-8 + 0.00180606 Peptidoglycan polymer (n subunits) + 0.00180606 glycerol teichoic acid (n=45), linked, unsubstituted + 0.00180606 glycerol teichoic acid (n=45), linked, D-ala substituted + 0.00180606 glycerol teichoic acid (n=45), linked, glucose substituted + 0.00858713 Diisoheptadecanoylphosphatidylethanolamine + 0.00858713 Dianteisoheptadecanoylphosphatidylethanolamine + 0.00858713 Diisoheptadecanoylphosphatidylglycerol + 0.00858713 Dianteisoheptadecanoylphosphatidylglycerol + 0.00180606 Stearoyllipoteichoic acid (n=24), linked, unsubstituted + 0.00180606 Isoheptadecanoyllipoteichoic acid (n=24), linked, unsubstituted + 0.00180606 Anteisoheptadecanoyllipoteichoic acid (n=24), linked, unsubstituted + 0.00180606 Stearoyllipoteichoic acid (n=24), linked, glucose substituted + 0.00180606 Isoheptadecanoyllipoteichoic acid (n=24), linked, glucose substituted + 0.00180606 Anteisoheptadecanoyllipoteichoic acid (n=24), linked, glucose substituted + 0.00180606 Stearoyllipoteichoic acid (n=24), linked, N-acetyl-D-glucosamine + 0.00180606 Isoheptadecanoyllipoteichoic acid (n=24), linked, N-acetyl-D-glucosamine + 0.00180606 Anteisoheptadecanoyllipoteichoic acid (n=24), linked, N-acetyl-D-glucosamine + 0.00180606 Stearoyllipoteichoic acid (n=24), linked, D-alanine substituted + 0.00180606 Isoheptadecanoyllipoteichoic acid (n=24), linked, D-alanine substituted + 0.00180606 Anteisoheptadecanoyllipoteichoic acid (n=24), linked, D-alanine substituted + 0.00858713 Stearoylcardiolipin (B. subtilis) + 0.00858713 Isoheptadecanoylcardiolipin (B. subtilis) + 0.00858713 Anteisoheptadecanoylcardiolipin (B. subtilis) + Protein biosynthesis + DNA replication + RNA transcription -> 45.354 H2O + 41.257 ADP + 41.2491 Phosphate + 0.184891 PPi + 0.00793966 Dimethylbenzimidazole + 0.00793966 Cobinamide + Biomass + 0.00793966 apo-ACP + 0.00722423 Peptidoglycan polymer (n-1 subunits) | cytosol | - | - | -
rxn10199_c: Peptidoglycan subunit synthesis | Undecaprenyl-diphospho-N-acetylmuramoyl--N-acetylglucosamine-L-ala-D-glu-meso-2-6-diaminopimeloyl-D-ala-D-ala + Peptidoglycan polymer (n-1 subunits) <-> Bactoprenyl diphosphate + Peptidoglycan polymer (n subunits) | cytosol | - | 1580__SBML_DOTASBML_DOT__peg_._100 or 1580__SBML_DOTASBML_DOT__peg_._2242 or 1580__SBML_DOTASBML_DOT__peg_._2519 or 1580__SBML_DOTASBML_DOT__peg_._68 | -
rxn10195_c: Teichoic acid (glucose substituted) export | Prenol-45n teichoic acid-glucose substituted + Peptidoglycan polymer (n-1 subunits) -> H+ + Undecaprenylphosphate + glycerol teichoic acid (n=45), linked, glucose substituted | cytosol | 3.6.3.40 | - | -
rxn10194_c: Teichoic acid (unsubstituted) export | Prenol-45n teichoic acid + Peptidoglycan polymer (n-1 subunits) -> H+ + Undecaprenylphosphate + glycerol teichoic acid (n=45), linked, unsubstituted | cytosol | 3.6.3.40 | - | -
rxn10196_c: Teichoic acid (D-alanine substituted) export | Prenol-45n teichoic acid-alanine substituted + Peptidoglycan polymer (n-1 subunits) -> H+ + Undecaprenylphosphate + glycerol teichoic acid (n=45), linked, D-ala substituted | cytosol | 3.6.3.40 | - | -
rxn12644_c: methionyl aminopeptidase | H2O + ala-L-Thr-L <-> L-Alanine + L-Threonine | cytosol | - | 1580__SBML_DOTASBML_DOT__peg_._1057 or 1580__SBML_DOTASBML_DOT__peg_._433 | -
rxn12639_c: aminopeptidase | H2O + Ala-Gln <-> L-Alanine + L-Glutamine | cytosol | 3.4.13.18 | 1580__SBML_DOTASBML_DOT__peg_._1057 or 1580__SBML_DOTASBML_DOT__peg_._433 | -
rxn12633_c: aminopeptidase | H2O + ala-L-asp-L <-> L-Alanine + L-Aspartate | cytosol | 3.4.13.18 | 1580__SBML_DOTASBML_DOT__peg_._1057 or 1580__SBML_DOTASBML_DOT__peg_._433 | -
rxn12642_c: aminopeptidase | H2O + Ala-His <-> L-Alanine + L-Histidine | cytosol | 3.4.13.18 | 1580__SBML_DOTASBML_DOT__peg_._1057 or 1580__SBML_DOTASBML_DOT__peg_._433 | -
rxn12636_c: methionyl aminopeptidase | H2O + H+ + met-L-ala-L <-> L-Alanine + L-Methionine | cytosol | - | 1580__SBML_DOTASBML_DOT__peg_._1057 or 1580__SBML_DOTASBML_DOT__peg_._433 | -
rxn12635_c: aminopeptidase | H2O + Gly-Met <-> Glycine + L-Methionine | cytosol | 3.4.13.18 | 1580__SBML_DOTASBML_DOT__peg_._1057 or 1580__SBML_DOTASBML_DOT__peg_._433 | -
rxn12845_c: Gly-Leu aminopeptidase | H2O + Gly-Leu <-> Glycine + L-Leucine | cytosol | 3.4.11.2 | 1580__SBML_DOTASBML_DOT__peg_._1057 or 1580__SBML_DOTASBML_DOT__peg_._433 | -
rxn03094_c: Glycodeoxycholate amidohydrolase | H2O + Glycodeoxycholate <-> Glycine + Deoxycholate | cytosol | 3.5.1.24 | 1580__SBML_DOTASBML_DOT__peg_._1161 | -
rxn12645_c: methionyl aminopeptidase | H2O + gly-asn-L <-> Glycine + L-Asparagine | cytosol | - | 1580__SBML_DOTASBML_DOT__peg_._1057 or 1580__SBML_DOTASBML_DOT__peg_._433 | -
rxn03095_c: Taurodeoxycholate amidohydrolase | H2O + Taurodeoxycholate <-> Taurine + Deoxycholate | cytosol | 3.5.1.24 | 1580__SBML_DOTASBML_DOT__peg_._1161 | -
rxn01854_c: N(alpha)-Benzyloxycarbonyl-L-leucine urethanehydrolase | H2O + H+ + N(alpha)-Benzyloxycarbonyl-L-leucine <-> CO2 + L-Leucine + Phenylcarbinol | cytosol | 3.5.1.64 | 1580__SBML_DOTASBML_DOT__peg_._1700 | -
rxn09310_c: thiazole phosphate synthesis | ATP + L-Tyrosine + L-Cysteine + 1-deoxy-D-xylulose5-phosphate -> H2O + CO2 + PPi + AMP + L-Alanine + 2 H+ + 4-Methyl-5--2-phosphoethyl-thiazole + 4-Hydroxy-benzylalcohol | cytosol | - | 1580__SBML_DOTASBML_DOT__peg_._675 | -
rxn06062_c: O-Acylcarnitine acylhydrolase | H2O + O-Acylcarnitine <-> Carboxylic acid + H+ + Carnitine | cytosol | 3.1.1.28 | 1580__SBML_DOTASBML_DOT__peg_._2466 | -
rxn10298_c: palmitoyl-lipoteichoic acid synthesis (n=24), linked, glucose substituted | 24 UDP-glucose + Palmitoyllipoteichoic acid (n=24), linked, unsubstituted <-> 24 UDP + Palmitoyllipoteichoic acid (n=24), linked, glucose substituted | cytosol | 2.4.1.52 | 1580__SBML_DOTASBML_DOT__peg_._2821 | -
rxn05250_c: FACOAL160(ISO) | ATP + CoA + fa6 -> PPi + AMP + fa6coa | cytosol | 6.2.1.3 | 1580__SBML_DOTASBML_DOT__peg_._2581 | -
rxn05456_c: 14-methyl-pentadecanoyl-ACP:[acyl-carrier-protein] transferase | CoA + 2 H+ + 14-methyl-pentadecanoyl-ACP <-> fa6coa + ACP | cytosol | 2.3.1.0 | 1580__SBML_DOTASBML_DOT__peg_._274 | -
rxn05457_c: [Acyl-carrier-protein] acetyltransferase | CoA + Myristoyl-ACP <-> Myristoyl-CoA + ACP | cytosol | - | 1580__SBML_DOTASBML_DOT__peg_._274 | -
rxn05459_c: stearyl-ACP:[acyl-carrier-protein] transferase | CoA + H+ + Octodecanoyl-ACP <-> strcoa + ACP | cytosol | 2.3.1.3 | 1580__SBML_DOTASBML_DOT__peg_._274 | -
rxn05453_c: 13-methyl-tetra-decanoyl-ACP:[acyl-carrier-protein] transferase | CoA + 2 H+ + 13-methyl-tetra-decanoyl-ACP <-> fa3coa + ACP | cytosol | 2.3.1.0 | 1580__SBML_DOTASBML_DOT__peg_._274 | -
rxn05358_c: 2-methylbutanoyl-CoA:[acyl-carrier-protein] transferase | 2-Methylbutyryl-CoA + ACP <-> CoA + H+ + 2-methylbutyryl-ACP | cytosol | 2.3.1.0 | 1580__SBML_DOTASBML_DOT__peg_._274 | -
rxn05359_c: 4-methyl-3-oxo-hexanoyl-ACP:malonyl-[acyl-carrier-protein] C-acyltransferase (decarboxylating) | Malonyl-acyl-carrierprotein- + 2-methylbutyryl-ACP -> CO2 + ACP + 4-methyl-3-oxo-hexanoyl-ACP | cytosol | 2.3.1.0 | 1580__SBML_DOTASBML_DOT__peg_._271 and 1580__SBML_DOTASBML_DOT__peg_._276 | -
rxn05408_c: 2-methylpropionyl-CoA:[acyl-carrier-protein] transferase | Isobutyryl-CoA + ACP <-> CoA + H+ + isobutyryl-ACP | cytosol | 2.3.1.0 | 1580__SBML_DOTASBML_DOT__peg_._274 | -
rxn05409_c: 2-methylpropionyl-ACP:malonyl-[acyl-carrier-protein] C-acyltransferase (decarboxylating) | Malonyl-acyl-carrierprotein- + isobutyryl-ACP -> CO2 + ACP + 4-methyl-3-oxo-pentanoyl-ACP | cytosol | 2.3.1.0 | 1580__SBML_DOTASBML_DOT__peg_._271 and 1580__SBML_DOTASBML_DOT__peg_._276 | -
rxn05452_c: 14-methyl-hexa-decanoyl-ACP:[acyl-carrier-protein] transferase | CoA + 2 H+ + 14-methyl-hexa-decanoyl-ACP <-> fa12coa + ACP | cytosol | 2.3.1.0 | 1580__SBML_DOTASBML_DOT__peg_._274 | -
rxn10206_c: anteisoheptadecanoyl-glycerol-3-phosphate O-acyltransferase | Glycerol-3-phosphate + fa12coa -> CoA + 1-anteisoheptadecanoyl-sn-glycerol 3-phosphate | cytosol | 2.3.1.15 | - | -
rxn10215_c: anteisoheptadecanoyl-1-acylglycerol-3-phosphate O-acyltransferase | fa12coa + 1-anteisoheptadecanoyl-sn-glycerol 3-phosphate -> CoA + H+ + 1,2-dianteisoheptadecanoyl-sn-glycerol 3-phosphate | cytosol | 2.3.1.51 | - | -
rxn10221_c: anteisoheptadecanoyl-phosphatidate cytidylyltransferase | CTP + 1,2-dianteisoheptadecanoyl-sn-glycerol 3-phosphate <-> PPi + H+ + CDP-1,2-dianteisoheptadecanoylglycerol | cytosol | 2.7.7.41 | 1580__SBML_DOTASBML_DOT__peg_._53 | -
rxn10260_c: anteisoheptadecanoyl-CDPdiacylglycerol:sn-glycerol-3-phosphate 3-phosphatidyltransferase | Glycerol-3-phosphate + CDP-1,2-dianteisoheptadecanoylglycerol <-> CMP + Dianteisoheptadecanoylphosphatidylglycerophosphate | cytosol | 2.7.8.5 | 1580__SBML_DOTASBML_DOT__peg_._2592 | -
rxn10266_c: anteisoheptadecanoyl-Phosphatidylglycerophosphate phosphohydrolase | H2O + Dianteisoheptadecanoylphosphatidylglycerophosphate -> Phosphate + H+ + Dianteisoheptadecanoylphosphatidylglycerol | cytosol | 3.1.3.27 | - | -
rxn10338_c: anteisoheptadecanoyl-cardiolipin synthase | 2 Dianteisoheptadecanoylphosphatidylglycerol -> Glycerol + Anteisoheptadecanoylcardiolipin (B. subtilis) | cytosol | - | - | -
rxn08669_c: Glycerophosphodiester phosphodiesterase (Glycerophosphoglycerol) | H2O + Glycerophosphoglycerol <-> H+ + Glycerol-3-phosphate + Glycerol | cytosol | 3.1.4.46 | 1580__SBML_DOTASBML_DOT__peg_._1428 or 1580__SBML_DOTASBML_DOT__peg_._2473 or 1580__SBML_DOTASBML_DOT__peg_._498 | -
rxn10262_c: isopentadecanoyl-CDPdiacylglycerol:sn-glycerol-3-phosphate 3-phosphatidyltransferase | Glycerol-3-phosphate + CDP-1,2-diisopentadecanoylglycerol <-> CMP + Diisopentadecanoylphosphatidylglycerophosphate | cytosol | 2.7.8.5 | 1580__SBML_DOTASBML_DOT__peg_._2592 | -
rxn10263_c: anteisopentadecanoyl-CDPdiacylglycerol:sn-glycerol-3-phosphate 3-phosphatidyltransferase | Glycerol-3-phosphate + CDP-1,2-dianteisopentadecanoylglycerol <-> CMP + Dianteisopentadecanoylphosphatidylglycerophosphate | cytosol | 2.7.8.5 | 1580__SBML_DOTASBML_DOT__peg_._2592 | -
rxn09111_c: Phosphatidylglycerol synthase (n-C16:0) | Glycerol-3-phosphate + CDP-1,2-dihexadecanoylglycerol <-> CMP + Phosphatidylglycerophosphate dihexadecanoyl | cytosol | 2.7.8.5 | 1580__SBML_DOTASBML_DOT__peg_._2592 | -
rxn09114_c: Phosphatidylglycerol synthase (n-C18:1) | Glycerol-3-phosphate + CDP-1,2-dioctadec-11-enoylglycerol <-> CMP + Phosphatidylglycerophosphate dioctadec-11-enoyl | cytosol | 2.7.8.5 | 1580__SBML_DOTASBML_DOT__peg_._2592 | -
rxn10264_c: isohexadecanoyl-CDPdiacylglycerol:sn-glycerol-3-phosphate 3-phosphatidyltransferase | Glycerol-3-phosphate + CDP-1,2-diisohexadecanoylglycerol <-> CMP + Diisohexadecanoylphosphatidylglycerophosphate | cytosol | 2.7.8.5 | 1580__SBML_DOTASBML_DOT__peg_._2592 | -
rxn08557_c: glycerol-3-phosphate dehydrogenase (menaquinone-8) | Glycerol-3-phosphate + Menaquinone 8 -> Glycerone-phosphate + Menaquinol 8 | cytosol | 1.1.99.5 | 1580__SBML_DOTASBML_DOT__peg_._2543 | -
rxn09113_c: Phosphatidylglycerol synthase (n-C18:0) | Glycerol-3-phosphate + CDP-1,2-dioctadecanoylglycerol <-> CMP + Phosphatidylglycerophosphate dioctadecanoyl | cytosol | 2.7.8.5 | 1580__SBML_DOTASBML_DOT__peg_._2592 | -
rxn09110_c: Phosphatidylglycerol synthase (n-C14:1) | Glycerol-3-phosphate + CDP-1,2-ditetradec-7-enoylglycerol <-> CMP + Phosphatidylglycerophosphate ditetradec-7-enoyl | cytosol | 2.7.8.5 | 1580__SBML_DOTASBML_DOT__peg_._2592 | -
rxn09109_c: Phosphatidylglycerol synthase (n-C14:0) | Glycerol-3-phosphate + CDP-1,2-ditetradecanoylglycerol <-> CMP + Phosphatidylglycerophosphate ditetradecanoyl | cytosol | 2.7.8.5 | 1580__SBML_DOTASBML_DOT__peg_._2592 | -
rxn10259_c: isoheptadecanoyl-CDPdiacylglycerol:sn-glycerol-3-phosphate 3-phosphatidyltransferase | Glycerol-3-phosphate + CDP-1,2-diisoheptadecanoylglycerol <-> CMP + Diisoheptadecanoylphosphatidylglycerophosphate | cytosol | 2.7.8.5 | 1580__SBML_DOTASBML_DOT__peg_._2592 | -
rxn10265_c: isoheptadecanoyl-Phosphatidylglycerophosphate phosphohydrolase | H2O + Diisoheptadecanoylphosphatidylglycerophosphate -> Phosphate + H+ + Diisoheptadecanoylphosphatidylglycerol | cytosol | 3.1.3.27 | - | -
rxn10337_c: isoheptadecanoyl-cardiolipin synthase | 2 Diisoheptadecanoylphosphatidylglycerol -> Glycerol + Isoheptadecanoylcardiolipin (B. subtilis) | cytosol | - | - | -
rxn10261_c: isotetradecanoyl-CDPdiacylglycerol:sn-glycerol-3-phosphate 3-phosphatidyltransferase | Glycerol-3-phosphate + CDP-1,2-diisotetradecanoylglycerol <-> CMP + Diisotetradecanoylphosphatidylglycerophosphate | cytosol | 2.7.8.5 | 1580__SBML_DOTASBML_DOT__peg_._2592 | -
rxn09108_c: Phosphatidylglycerol synthase (n-C12:0) | Glycerol-3-phosphate + CDP-1,2-didodecanoylglycerol <-> CMP + Phosphatidylglycerophosphate didodecanoyl | cytosol | 2.7.8.5 | 1580__SBML_DOTASBML_DOT__peg_._2592 | -
rxn09112_c: Phosphatidylglycerol synthase (n-C16:1) | Glycerol-3-phosphate + CDP-1,2-dihexadec-9-enoylglycerol <-> CMP + Phosphatidylglycerophosphate dihexadec-9-enoyl | cytosol | 2.7.8.5 | 1580__SBML_DOTASBML_DOT__peg_._2592 | -
rxn08822_c: Lysophospholipase L2 (2-acylglycerophosphotidate, n-C18:0) | 2 H+ + Glycerol-3-phosphate + ocdca -> H2O + 2-octadecanoyl-sn-glycerol 3-phosphate | cytosol | 3.1.1.5 | - | -
rxn09128_c: Phospholipase A1 (phosphatidate, n-C18:0) (periplasm) | H+ + ocdca + 2-octadecanoyl-sn-glycerol 3-phosphate -> H2O + 1,2-dioctadecanoyl-sn-glycerol 3-phosphate | cytosol | 3.1.1.32 | - | -
rxn08311_c: CDP-diacylglycerol synthetase (n-C18:0) | CTP + 1,2-dioctadecanoyl-sn-glycerol 3-phosphate <-> PPi + H+ + CDP-1,2-dioctadecanoylglycerol | cytosol | 2.7.7.41 | 1580__SBML_DOTASBML_DOT__peg_._53 | -
rxn08299_c: diacylglycerol kinase (n-C18:0) | ADP + 1,2-dioctadecanoyl-sn-glycerol 3-phosphate -> ATP + 1,2-Diacyl-sn-glycerol dioctadecanoyl | cytosol | 2.7.1.107 | - | -
rxn10282_c: stearoyl-UDP-glucosyltransferase (monoglucosyl) | UDP-glucose + 1,2-Diacyl-sn-glycerol dioctadecanoyl -> UDP + Monoglucosyl-1,2 distearoylglycerol | cytosol | - | - | -
rxn10273_c: stearoyl-UDP-glucosyltransferase (diglucosyl) | UDP-glucose + Monoglucosyl-1,2 distearoylglycerol -> UDP + Diglucosyl-1,2 distearoylglycerol | cytosol | - | - | -
rxn10291_c: stearoyl-lipoteichoic acid synthesis (n=24), linked, unsubstituted | 24 CDPglycerol + Diglucosyl-1,2 distearoylglycerol -> 24 CMP + 24 H+ + Stearoyllipoteichoic acid (n=24), linked, unsubstituted | cytosol | 2.7.8.12 | - | -
rxn10300_c: stearoyl-lipoteichoic acid synthesis (n=24), linked, glucose substituted | 24 UDP-glucose + Stearoyllipoteichoic acid (n=24), linked, unsubstituted <-> 24 UDP + Stearoyllipoteichoic acid (n=24), linked, glucose substituted | cytosol | 2.4.1.52 | 1580__SBML_DOTASBML_DOT__peg_._2821 | -
rxn10318_c: stearoyl-lipoteichoic acid synthesis (n=24), unlinked, D-alanine substituted | 24 ATP + 24 D-Alanine + Stearoyllipoteichoic acid (n=24), linked, unsubstituted -> 24 PPi + 24 AMP + 48 H+ + Stearoyllipoteichoic acid (n=24), linked, D-alanine substituted | cytosol | - | 1580__SBML_DOTASBML_DOT__peg_._1414 | -
rxn10309_c: stearoyl-lipoteichoic acid synthesis (n=24), linked, N-acetylglucosamine substituted | 24 UDP-N-acetylglucosamine + Stearoyllipoteichoic acid (n=24), linked, unsubstituted -> 24 UDP + Stearoyllipoteichoic acid (n=24), linked, N-acetyl-D-glucosamine | cytosol | 2.7.8.- | - | -
rxn10205_c: isoheptadecanoyl-glycerol-3-phosphate O-acyltransferase | Glycerol-3-phosphate + fa11coa -> CoA + 1-isoheptadecanoyl-sn-glycerol 3-phosphate | cytosol | 2.3.1.15 | - | -
rxn10214_c: isoheptadecanoyl-1-acylglycerol-3-phosphate O-acyltransferase | fa11coa + 1-isoheptadecanoyl-sn-glycerol 3-phosphate -> CoA + H+ + 1,2-diisoheptadecanoyl-sn-glycerol 3-phosphate | cytosol | 2.3.1.51 | - | -
rxn10220_c: isoheptadecanoyl-phosphatidate cytidylyltransferase | CTP + 1,2-diisoheptadecanoyl-sn-glycerol 3-phosphate <-> PPi + H+ + CDP-1,2-diisoheptadecanoylglycerol | cytosol | 2.7.7.41 | 1580__SBML_DOTASBML_DOT__peg_._53 | -
rxn10226_c: isoheptadecanoyl-CDPdiacylglycerol-serine O-phosphatidyltransferase | L-Serine + CDP-1,2-diisoheptadecanoylglycerol -> CMP + 2 H+ + Diisoheptadecanoylphosphatidylserine | cytosol | 2.7.8.8 | - | -
rxn10232_c: isoheptadecanoyl-phosphatidylserine decarboxylase | 2 H+ + Diisoheptadecanoylphosphatidylserine -> CO2 + Diisoheptadecanoylphosphatidylethanolamine | cytosol | 4.1.1.65 | - | -
rxn10253_c: isoheptadecanoyl-Diacylglycerol kinase | ADP + 1,2-diisoheptadecanoyl-sn-glycerol 3-phosphate -> ATP + 1,2-Diisoheptadecanoyl-sn-glycerol | cytosol | 2.7.1.107 | - | -
rxn10283_c: isoheptadecanoyl-UDP-glucosyltransferase (monoglucosyl) | UDP-glucose + 1,2-Diisoheptadecanoyl-sn-glycerol -> UDP + Monoglucosyl-1,2 diisoheptadecanoylglycerol | cytosol | - | - | -
rxn10274_c: isoheptadecanoyl-UDP-glucosyltransferase (diglucosyl) | UDP-glucose + Monoglucosyl-1,2 diisoheptadecanoylglycerol -> UDP + Diglucosyl-1,2 diisoheptadecanoylglycerol | cytosol | - | - | -
rxn10292_c: isoheptadecanoyl-lipoteichoic acid synthesis (n=24), linked, unsubstituted | 24 CDPglycerol + Diglucosyl-1,2 diisoheptadecanoylglycerol -> 24 CMP + 24 H+ + Isoheptadecanoyllipoteichoic acid (n=24), linked, unsubstituted | cytosol | 2.7.8.12 | - | -
rxn10301_c: isoheptadecanoyl-lipoteichoic acid synthesis (n=24), linked, glucose substituted | 24 UDP-glucose + Isoheptadecanoyllipoteichoic acid (n=24), linked, unsubstituted <-> 24 UDP + Isoheptadecanoyllipoteichoic acid (n=24), linked, glucose substituted | cytosol | 2.4.1.52 | 1580__SBML_DOTASBML_DOT__peg_._2821 | -
rxn10319_c: isoheptadecanoyl-lipoteichoic acid synthesis (n=24), unlinked, D-alanine substituted | 24 ATP + 24 D-Alanine + Isoheptadecanoyllipoteichoic acid (n=24), linked, unsubstituted -> 24 PPi + 24 AMP + 48 H+ + Isoheptadecanoyllipoteichoic acid (n=24), linked, D-alanine substituted | cytosol | - | 1580__SBML_DOTASBML_DOT__peg_._1414 | -
rxn10310_c: isoheptadecanoyl-lipoteichoic acid synthesis (n=24), linked, N-acetylglucosamine substituted | 24 UDP-N-acetylglucosamine + Isoheptadecanoyllipoteichoic acid (n=24), linked, unsubstituted -> 24 UDP + Isoheptadecanoyllipoteichoic acid (n=24), linked, N-acetyl-D-glucosamine | cytosol | 2.7.8.- | - | -
rxn10227_c: anteisoheptadecanoyl-CDPdiacylglycerol-serine O-phosphatidyltransferase | L-Serine + CDP-1,2-dianteisoheptadecanoylglycerol -> CMP + 2 H+ + Dianteisoheptadecanoylphosphatidylserine | cytosol | 2.7.8.8 | - | -
rxn10233_c: anteisoheptadecanoyl-phosphatidylserine decarboxylase | 2 H+ + Dianteisoheptadecanoylphosphatidylserine -> CO2 + Dianteisoheptadecanoylphosphatidylethanolamine | cytosol | 4.1.1.65 | - | -
rxn10254_c: anteisoheptadecanoyl-Diacylglycerol kinase | ADP + 1,2-dianteisoheptadecanoyl-sn-glycerol 3-phosphate -> ATP + 1,2-Dianteisoheptadecanoyl-sn-glycerol | cytosol | 2.7.1.107 | - | -
rxn10284_c: anteisoheptadecanoyl-UDP-glucosyltransferase (monoglucosyl) | UDP-glucose + 1,2-Dianteisoheptadecanoyl-sn-glycerol -> UDP + Monoglucosyl-1,2 dianteisoheptadecanoylglycerol | cytosol | - | - | -
rxn10275_c: anteisoheptadecanoyl-UDP-glucosyltransferase (diglucosyl) | UDP-glucose + Monoglucosyl-1,2 dianteisoheptadecanoylglycerol -> UDP + Diglucosyl-1,2 dianteisoheptadecanoylglycerol | cytosol | - | - | -
rxn10293_c: anteisoheptadecanoyl-lipoteichoic acid synthesis (n=24), linked, unsubstituted | 24 CDPglycerol + Diglucosyl-1,2 dianteisoheptadecanoylglycerol -> 24 CMP + 24 H+ + Anteisoheptadecanoyllipoteichoic acid (n=24), linked, unsubstituted | cytosol | 2.7.8.12 | - | -
rxn10302_c: anteisoheptadecanoyl-lipoteichoic acid synthesis (n=24), linked, glucose substituted | 24 UDP-glucose + Anteisoheptadecanoyllipoteichoic acid (n=24), linked, unsubstituted <-> 24 UDP + Anteisoheptadecanoyllipoteichoic acid (n=24), linked, glucose substituted | cytosol | 2.4.1.52 | 1580__SBML_DOTASBML_DOT__peg_._2821 | -
rxn10320_c: anteisoheptadecanoyl-lipoteichoic acid synthesis (n=24), unlinked, D-alanine substituted | 24 ATP + 24 D-Alanine + Anteisoheptadecanoyllipoteichoic acid (n=24), linked, unsubstituted -> 24 PPi + 24 AMP + 48 H+ + Anteisoheptadecanoyllipoteichoic acid (n=24), linked, D-alanine substituted | cytosol | - | 1580__SBML_DOTASBML_DOT__peg_._1414 | -
rxn10311_c: anteisoheptadecanoyl-lipoteichoic acid synthesis (n=24), linked, N-acetylglucosamine substituted | 24 UDP-N-acetylglucosamine + Anteisoheptadecanoyllipoteichoic acid (n=24), linked, unsubstituted -> 24 UDP + Anteisoheptadecanoyllipoteichoic acid (n=24), linked, N-acetyl-D-glucosamine | cytosol | 2.7.8.- | - | -
rxn05451_c: 12-methyl-tetra-decanoyl-ACP:[acyl-carrier-protein] transferase | CoA + 2 H+ + 12-methyl-tetra-decanoyl-ACP <-> fa4coa + ACP | cytosol | 2.3.1.0 | 1580__SBML_DOTASBML_DOT__peg_._274 | -
rxn05455_c: 12-methyl-tridecanoyl-ACP:[acyl-carrier-protein] transferase | CoA + 2 H+ + 12-methyl-tridecanoyl-ACP <-> fa1coa + ACP | cytosol | 2.3.1.0 | 1580__SBML_DOTASBML_DOT__peg_._274 | -
rxn05454_c: 15-methyl-hexa-decanoyl-ACP:[acyl-carrier-protein] transferase | CoA + 2 H+ + 15-methyl-hexa-decanoyl-ACP <-> fa11coa + ACP | cytosol | 2.3.1.0 | 1580__SBML_DOTASBML_DOT__peg_._274 | -
rxn05383_c: 3-methylbutanoyl-CoA:[acyl-carrier-protein] transferase | Isovaleryl-CoA + ACP <-> CoA + H+ + isovaleryl-ACP | cytosol | 2.3.1.0 | 1580__SBML_DOTASBML_DOT__peg_._274 | -
rxn05384_c: 3-methylbutanoyl-ACP:malonyl-[acyl-carrier-protein] C-acyltransferase (decarboxylating) | Malonyl-acyl-carrierprotein- + isovaleryl-ACP -> CO2 + ACP + 5-methyl-3-oxo-hexanoyl-ACP | cytosol | 2.3.1.0 | 1580__SBML_DOTASBML_DOT__peg_._271 and 1580__SBML_DOTASBML_DOT__peg_._276 | -
rxn05385_c: 5-methyl-3-oxo-hexanoyl-ACP:NADP+ oxidoreductase | NADPH + H+ + 5-methyl-3-oxo-hexanoyl-ACP -> NADP + 5-methyl-3-hydroxy-hexanoyl-ACP | cytosol | 1.1.1.0 | - | -
rxn05386_c: 5-methyl-3-hydroxy-hexanoyl-ACP hydro-lyase | 5-methyl-3-hydroxy-hexanoyl-ACP -> H2O + 5-methyl-trans-hex-2-enoyl-ACP | cytosol | 4.2.1.0 | - | -
rxn05439_c: 5-methyl-trans-hex-2-enoyl-ACP:NAD+ oxidoreductase (A-specific) | NADH + H+ + 5-methyl-trans-hex-2-enoyl-ACP -> NAD + 5-methyl-hexanoyl-ACP | cytosol | 1.3.1.0 | 1580__SBML_DOTASBML_DOT__peg_._265 | -
rxn05388_c: 5-methyl-hexanoyl-ACP:malonyl-[acyl-carrier-protein] C-acyltransferase (decarboxylating) | Malonyl-acyl-carrierprotein- + 5-methyl-hexanoyl-ACP -> CO2 + ACP + 7-methyl-3-oxo-octanoyl-ACP | cytosol | 2.3.1.0 | 1580__SBML_DOTASBML_DOT__peg_._271 and 1580__SBML_DOTASBML_DOT__peg_._276 | -
rxn05389_c: 7-methyl-3-oxo-octanoyl-ACP:NADP+ oxidoreductase | NADPH + H+ + 7-methyl-3-oxo-octanoyl-ACP -> NADP + 7-methyl-3-hydroxy-octanoyl-ACP | cytosol | 1.1.1.0 | - | -
rxn05390_c: 7-methyl-3-hydroxy-octanoyl-ACP hydro-lyase | 7-methyl-3-hydroxy-octanoyl-ACP -> H2O + 7-methyl-trans-oct-2-enoyl-ACP | cytosol | 4.2.1.0 | - | -
rxn05440_c: 7-methyl-trans-oct-2-enoyl-ACP:NAD+ oxidoreductase (A-specific) | NADH + H+ + 7-methyl-trans-oct-2-enoyl-ACP -> NAD + 7-methyl-octanoyl-ACP | cytosol | 1.3.1.0 | 1580__SBML_DOTASBML_DOT__peg_._265 | -
rxn05392_c: 7-methyl-octanoyl-ACP:malonyl-[acyl-carrier-protein] C-acyltransferase (decarboxylating) | Malonyl-acyl-carrierprotein- + 7-methyl-octanoyl-ACP -> CO2 + ACP + 9-methyl-3-oxo-decanoyl-ACP | cytosol | 2.3.1.0 | 1580__SBML_DOTASBML_DOT__peg_._271 and 1580__SBML_DOTASBML_DOT__peg_._276 | -
rxn05393_c: 9-methyl-3-oxo-decanoyl-ACP:NADP+ oxidoreductase | NADPH + H+ + 9-methyl-3-oxo-decanoyl-ACP -> NADP + 9-methyl-3-hydroxy-decanoyl-ACP | cytosol | 1.1.1.0 | - | -
rxn05394_c: 9-methyl-3-hydroxy-decanoyl-ACP hydro-lyase | 9-methyl-3-hydroxy-decanoyl-ACP -> H2O + 9-methyl-trans-dec-2-enoyl-ACP | cytosol | 4.2.1.0 | - | -
rxn05441_c: 9-methyl-trans-dec-2-enoyl-ACP:NAD+ oxidoreductase (A-specific) | NADH + H+ + 9-methyl-trans-dec-2-enoyl-ACP -> NAD + 9-methyl-decanoyl-ACP | cytosol | 1.3.1.0 | 1580__SBML_DOTASBML_DOT__peg_._265 | -
rxn05396_c: 9-methyl-decanoyl-ACP:malonyl-[acyl-carrier-protein] C-acyltransferase (decarboxylating) | Malonyl-acyl-carrierprotein- + 9-methyl-decanoyl-ACP -> CO2 + ACP + 11-methyl-3-oxo-dodecanoyl-ACP | cytosol | 2.3.1.0 | 1580__SBML_DOTASBML_DOT__peg_._271 and 1580__SBML_DOTASBML_DOT__peg_._276 | -
rxn05397_c: 11-methyl-3-oxo-dodecanoyl-ACP:NADP+ oxidoreductase | NADPH + H+ + 11-methyl-3-oxo-dodecanoyl-ACP -> NADP + 11-methyl-3-hydroxy-dodecanoyl-ACP | cytosol | 1.1.1.0 | - | -
rxn05398_c: 11-methyl-3-hydroxy-dodecanoyl-ACP hydro-lyase | 11-methyl-3-hydroxy-dodecanoyl-ACP -> H2O + 11-methyl-trans-dodec-2-enoyl-ACP | cytosol | 4.2.1.0 | - | -
rxn05442_c: 11-methyl-trans-dodec-2-enoyl-ACP:NAD+ oxidoreductase (A-specific) | NADH + H+ + 11-methyl-trans-dodec-2-enoyl-ACP -> NAD + 11-methyl-dodecanoyl-ACP | cytosol | 1.3.1.0 | 1580__SBML_DOTASBML_DOT__peg_._265 | -
rxn05400_c: 11-methyl-dodecanoyl-ACP:malonyl-[acyl-carrier-protein] C-acyltransferase (decarboxylating) | Malonyl-acyl-carrierprotein- + 11-methyl-dodecanoyl-ACP -> CO2 + ACP + 13-methyl-3-oxo-tetra-decanoyl-ACP | cytosol | 2.3.1.0 | 1580__SBML_DOTASBML_DOT__peg_._271 and 1580__SBML_DOTASBML_DOT__peg_._276 | -
rxn05401_c: 13-methyl-3-oxo-tetra-decanoyl-ACP:NADP+ oxidoreductase | NADPH + H+ + 13-methyl-3-oxo-tetra-decanoyl-ACP -> NADP + 13-methyl-3-hydroxy-tetra-decanoyl-ACP | cytosol | 1.1.1.0 | - | -
rxn05402_c: 13-methyl-3-hydroxy-tetra-decanoyl-ACP hydro-lyase | 13-methyl-3-hydroxy-tetra-decanoyl-ACP -> H2O + 13-methyl-trans-tetra-dec-2-enoyl-ACP | cytosol | 4.2.1.0 | - | -
rxn05443_c: 13-methyl-trans-tetra-dec-2-enoyl-ACP:NAD+ oxidoreductase (A-specific) | NADH + H+ + 13-methyl-trans-tetra-dec-2-enoyl-ACP -> NAD + 13-methyl-tetra-decanoyl-ACP | cytosol | 1.3.1.0 | 1580__SBML_DOTASBML_DOT__peg_._265 | -
rxn05404_c: 13-methyl-tetra-decanoyl-ACP:malonyl-[acyl-carrier-protein] C-acyltransferase (decarboxylating) | Malonyl-acyl-carrierprotein- + 13-methyl-tetra-decanoyl-ACP -> CO2 + ACP + 15-methyl-3-oxo-hexa-decanoyl-ACP | cytosol | 2.3.1.0 | 1580__SBML_DOTASBML_DOT__peg_._271 and 1580__SBML_DOTASBML_DOT__peg_._276 | -
rxn05405_c: 15-methyl-3-oxo-hexa-decanoyl-ACP:NADP+ oxidoreductase | NADPH + H+ + 15-methyl-3-oxo-hexa-decanoyl-ACP -> NADP + 15-methyl-3-hydroxy-hexa-decanoyl-ACP | cytosol | 1.1.1.0 | - | -
rxn05406_c: 15-methyl-3-hydroxy-hexa-decanoyl-ACP hydro-lyase | 15-methyl-3-hydroxy-hexa-decanoyl-ACP -> H2O + 15-methyl-trans-hexa-dec-2-enoyl-ACP | cytosol | 4.2.1.0 | - | -
rxn05444_c: 15-methyl-trans-hexa-dec-2-enoyl-ACP:NAD+ oxidoreductase (A-specific) | NADH + H+ + 15-methyl-trans-hexa-dec-2-enoyl-ACP -> NAD + 15-methyl-hexa-decanoyl-ACP | cytosol | 1.3.1.0 | 1580__SBML_DOTASBML_DOT__peg_._265 | -
rxn05360_c: 4-methyl-3-oxo-hexanoyl-ACP:NADP+ oxidoreductase | NADPH + H+ + 4-methyl-3-oxo-hexanoyl-ACP -> NADP + 4-methyl-3-hydroxy-hexanoyl-ACP | cytosol | 1.1.1.0 | - | -
rxn05361_c: 4-methyl-3-hydroxy-hexanoyl-ACP hydro-lyase | 4-methyl-3-hydroxy-hexanoyl-ACP -> H2O + 4-methyl-trans-hex-2-enoyl-ACP | cytosol | 4.2.1.0 | - | -
rxn05433_c: 4-methyl-trans-hex-2-enoyl-ACP:NAD+ oxidoreductase (A-specific) | NADH + H+ + 4-methyl-trans-hex-2-enoyl-ACP -> NAD + 4-methyl-hexanoyl-ACP | cytosol | 1.3.1.0 | 1580__SBML_DOTASBML_DOT__peg_._265 | -
rxn05363_c: 4-methyl-hexanoyl-ACP:malonyl-[acyl-carrier-protein] C-acyltransferase (decarboxylating) | Malonyl-acyl-carrierprotein- + 4-methyl-hexanoyl-ACP -> CO2 + ACP + 6-methyl-3-oxo-octanoyl-ACP | cytosol | 2.3.1.0 | 1580__SBML_DOTASBML_DOT__peg_._271 and 1580__SBML_DOTASBML_DOT__peg_._276 | -
rxn05364_c: 6-methyl-3-oxo-octanoyl-ACP:NADP+ oxidoreductase | NADPH + H+ + 6-methyl-3-oxo-octanoyl-ACP -> NADP + 6-methyl-3-hydroxy-octanoyl-ACP | cytosol | 1.1.1.0 | - | -
rxn05365_c: 6-methyl-3-hydroxy-octanoyl-ACP hydro-lyase | 6-methyl-3-hydroxy-octanoyl-ACP -> H2O + 6-methyl-trans-oct-2-enoyl-ACP | cytosol | 4.2.1.0 | - | -
rxn05434_c: 6-methyl-trans-oct-2-enoyl-ACP:NAD+ oxidoreductase (A-specific) | NADH + H+ + 6-methyl-trans-oct-2-enoyl-ACP -> NAD + 6-methyl-octanoyl-ACP | cytosol | 1.3.1.0 | 1580__SBML_DOTASBML_DOT__peg_._265 | -
rxn05367_c: 6-methyl-octanoyl-ACP:malonyl-[acyl-carrier-protein] C-acyltransferase (decarboxylating) | Malonyl-acyl-carrierprotein- + 6-methyl-octanoyl-ACP -> CO2 + ACP + 8-methyl-3-oxo-decanoyl-ACP | cytosol | 2.3.1.0 | 1580__SBML_DOTASBML_DOT__peg_._271 and 1580__SBML_DOTASBML_DOT__peg_._276 | -
rxn05368_c: 8-methyl-3-oxo-decanoyl-ACP:NADP+ oxidoreductase | NADPH + H+ + 8-methyl-3-oxo-decanoyl-ACP -> NADP + 8-methyl-3-hydroxy-decanoyl-ACP | cytosol | 1.1.1.0 | - | -
rxn05369_c: 8-methyl-3-hydroxy-decanoyl-ACP hydro-lyase | 8-methyl-3-hydroxy-decanoyl-ACP -> H2O + 8-methyl-trans-dec-2-enoyl-ACP | cytosol | 4.2.1.0 | - | -
rxn05435_c: 8-methyl-trans-dec-2-enoyl-ACP:NAD+ oxidoreductase (A-specific) | NADH + H+ + 8-methyl-trans-dec-2-enoyl-ACP -> NAD + 8-methyl-decanoyl-ACP | cytosol | 1.3.1.0 | 1580__SBML_DOTASBML_DOT__peg_._265 | -
rxn05371_c: 8-methyl-decanoyl-ACP:malonyl-[acyl-carrier-protein] C-acyltransferase (decarboxylating) | Malonyl-acyl-carrierprotein- + 8-methyl-decanoyl-ACP -> CO2 + ACP + 10-methyl-3-oxo-dodecanoyl-ACP | cytosol | 2.3.1.0 | 1580__SBML_DOTASBML_DOT__peg_._271 and 1580__SBML_DOTASBML_DOT__peg_._276 | -
rxn05372_c: 10-methyl-3-oxo-dodecanoyl-ACP:NADP+ oxidoreductase | NADPH + H+ + 10-methyl-3-oxo-dodecanoyl-ACP -> NADP + 10-methyl-3-hydroxy-dodecanoyl-ACP | cytosol | 1.1.1.0 | - | -
rxn05373_c: 10-methyl-3-hydroxy-dodecanoyl-ACP hydro-lyase | 10-methyl-3-hydroxy-dodecanoyl-ACP -> H2O + 10-methyl-trans-dodec-2-enoyl-ACP | cytosol | 4.2.1.0 | - | -
rxn05436_c: 10-methyl-trans-dodec-2-enoyl-ACP:NAD+ oxidoreductase (A-specific) | NADH + H+ + 10-methyl-trans-dodec-2-enoyl-ACP -> NAD + 10-methyl-dodecanoyl-ACP | cytosol | 1.3.1.0 | 1580__SBML_DOTASBML_DOT__peg_._265 | -
rxn05375_c: 10-methyl-dodecanoyl-ACP:malonyl-[acyl-carrier-protein] C-acyltransferase (decarboxylating) | Malonyl-acyl-carrierprotein- + 10-methyl-dodecanoyl-ACP -> CO2 + ACP + 12-methyl-3-oxo-tetra-decanoyl-ACP | cytosol | 2.3.1.0 | 1580__SBML_DOTASBML_DOT__peg_._271 and 1580__SBML_DOTASBML_DOT__peg_._276 | -
rxn05376_c: 12-methyl-3-oxo-tetra-decanoyl-ACP:NADP+ oxidoreductase | NADPH + H+ + 12-methyl-3-oxo-tetra-decanoyl-ACP -> NADP + 12-methyl-3-hydroxy-tetra-decanoyl-ACP | cytosol | 1.1.1.0 | - | -
rxn05377_c: 12-methyl-3-hydroxy-tetra-decanoyl-ACP hydro-lyase | 12-methyl-3-hydroxy-tetra-decanoyl-ACP -> H2O + 12-methyl-trans-tetra-dec-2-enoyl-ACP | cytosol | 4.2.1.0 | - | -
rxn05437_c: 12-methyl-trans-tetra-dec-2-enoyl-ACP:NAD+ oxidoreductase (A-specific) | NADH + H+ + 12-methyl-trans-tetra-dec-2-enoyl-ACP -> NAD + 12-methyl-tetra-decanoyl-ACP | cytosol | 1.3.1.0 | 1580__SBML_DOTASBML_DOT__peg_._265 | -
rxn05379_c: 12-methyl-tetra-decanoyl-ACP:malonyl-[acyl-carrier-protein] C-acyltransferase (decarboxylating) | Malonyl-acyl-carrierprotein- + 12-methyl-tetra-decanoyl-ACP -> CO2 + ACP + 14-methyl-3-oxo-hexa-decanoyl-ACP | cytosol | 2.3.1.0 | 1580__SBML_DOTASBML_DOT__peg_._271 and 1580__SBML_DOTASBML_DOT__peg_._276 | -
rxn05380_c: 14-methyl-3-oxo-hexa-decanoyl-ACP:NADP+ oxidoreductase | NADPH + H+ + 14-methyl-3-oxo-hexa-decanoyl-ACP -> NADP + 14-methyl-3-hydroxy-hexa-decanoyl-ACP | cytosol | 1.1.1.0 | - | -
rxn05381_c: 14-methyl-3-hydroxy-hexa-decanoyl-ACP hydro-lyase | 14-methyl-3-hydroxy-hexa-decanoyl-ACP -> H2O + 14-methyl-trans-hexa-dec-2-enoyl-ACP | cytosol | 4.2.1.0 | - | -
rxn05438_c: 14-methyl-trans-hexa-dec-2-enoyl-ACP:NAD+ oxidoreductase (A-specific) | NADH + H+ + 14-methyl-trans-hexa-dec-2-enoyl-ACP -> NAD + 14-methyl-hexa-decanoyl-ACP | cytosol | 1.3.1.0 | 1580__SBML_DOTASBML_DOT__peg_._265 | -